# Biosynthesis of unsaturated fatty acids - Rickettsia rickettsii Arizona
KEGG pathway rra01040
Organism: Rickettsia rickettsii Arizona (Prokaryotes > Bacteria > Alphaproteobacteria > Rickettsia)
The steps and any description are KEGG's general ones. This genome's genes are matched to them by orthology.
Class: Metabolism > Lipid metabolism

Reactions:
* Stearoyl-CoA => Oleoyl-CoA. Stearoyl-CoA + 2 Ferrocytochrome b5 + Oxygen + 2 H+ <=> Oleoyl-CoA + 2 Ferricytochrome b5 + 2 H2O (R02222, EC 1.14.19.1). Catalysed by stearoyl-CoA desaturase (Delta-9 desaturase): RPO_00380.
* Palmitoyl-CoA => Palmitoleoyl-CoA. Palmitoyl-CoA + 2 Ferrocytochrome b5 + Oxygen + 2 H+ <=> Palmitoleoyl-CoA + 2 Ferricytochrome b5 + 2 H2O (R12173, EC 1.14.19.1). Catalysed by stearoyl-CoA desaturase (Delta-9 desaturase): RPO_00380.
